Organism: Rattus norvegicus
Category: Metabolite Pathway / Metabolic
Propagated by homology from SMP0024924

Summary:
A triglyceride (TG, triacylglycerol, TAG, or triacylglyceride) is an ester derived from glycerol and three fatty acids. Triglycerides are the main constituents of body fat in humans and other animals, as well as vegetable fat. They are also present in the blood to enable the bidirectional transference of adipose fat and blood glucose from the liver, and are a major component of human skin oils. (Wikipedia) De novo biosynthesis of triglycerides is also known as the phosphatidic acid pathway, and it is mainly associated with the liver and adipose tissue. All membrane-localized enzymes are coloured dark green in the image. First, dihydroxyacetone phosphate (or glycerone phosphate) from glycolysis is used by the cytosolic enzyme glycerol-3-phosphate dehydrogenase [NAD(+)] to synthesize sn-glycerol 3-phosphate. Second, the mitochondrial outer membrane enzyme glycerol-3-phosphate acyltransferase esterifies an acyl-group to the sn-1 position of sn-glycerol 3-phosphate to form 1-acyl-sn-glycerol 3-phosphate (lysophosphatidic acid or LPA). The next three steps are localized to the endoplasmic reticulum membrane. The enzyme 1-acyl-sn-glycerol-3-phosphate acyltransferase converts LPA into phosphatidic acid (1,2-diacyl-sn-glycerol 3-phosphate) by esterifying an acyl-group to the sn-2 position of the glycerol backbone. Next, magnesium-dependent phosphatidate phosphatase catalyzes the conversion of phosphatidic acid into diacylglycerol. Last, the enzyme diacylglycerol O-acyltransferase synthesizes triacylglycerol from diacylglycerol and a fatty acyl-CoA.

Reactions among these elements:
1. Dihydroxyacetone phosphate + NADH => Glycerol 3-phosphate + NAD; catalysed by Glycerol-3-phosphate dehydrogenase [NAD(+)], cytoplasmic
2. Arachidonyl-CoA + Glycerol 3-phosphate => Coenzyme A + LysoPA(20:4(5Z,8Z,11Z,14Z)/0:0); catalysed by Glycerol-3-phosphate acyltransferase (Gpat2)
3. LysoPA(20:4(5Z,8Z,11Z,14Z)/0:0) + α-Linolenoyl-CoA => Coenzyme A + PA(20:4(5Z,8Z,11Z,14Z)/18:3(9Z,12Z,15Z)); catalysed by 1-Acyl-sn-glycerol-3-phosphate acyltransferase
4. PA(20:4(5Z,8Z,11Z,14Z)/18:3(9Z,12Z,15Z)) + Water => DG(20:4(5Z,8Z,11Z,14Z)/18:3(9Z,12Z,15Z)/0:0) + Phosphate; catalysed by Phosphatidate phosphatase
5. DG(20:4(5Z,8Z,11Z,14Z)/18:3(9Z,12Z,15Z)/0:0) + Docosahexaenoyl-CoA => TG(20:4(5Z,8Z,11Z,14Z)/18:3(9Z,12Z,15Z)/22:6(4Z,7Z,10Z,13Z,16Z,19Z)) + Coenzyme A; catalysed by Diacylglycerol O-acyltransferase

Proteins:
Glycerol-3-phosphate dehydrogenase [NAD(+)], cytoplasmic (Gpd1, Q5I0F4)

Metabolites:
Arachidonyl-CoA; Coenzyme A; DG(20:4(5Z,8Z,11Z,14Z)/18:3(9Z,12Z,15Z)/0:0); Dihydroxyacetone phosphate; Docosahexaenoyl-CoA; Glycerol 3-phosphate; Hydrogen Ion; LysoPA(20:4(5Z,8Z,11Z,14Z)/0:0); NAD; NADH; PA(20:4(5Z,8Z,11Z,14Z)/18:3(9Z,12Z,15Z)); Phosphate; TG(20:4(5Z,8Z,11Z,14Z)/18:3(9Z,12Z,15Z)/22:6(4Z,7Z,10Z,13Z,16Z,19Z)); Water; α-Linolenoyl-CoA

References:
PMID 15057822, PMID 22673903

Pathway: De Novo Triacylglycerol Biosynthesis TG(20:4(5Z,8Z,11Z,14Z)/18:3(9Z,12Z,15Z)/22:6(4Z,7Z,10Z,13Z,16Z,19Z)) (SMP0173488, PW175157)